One subsystem of Model Exported from COBRA Toolbox (emilpaulitz/PCM), a genome-scale metabolic model of an organism or community that the file does not name: 5926 reactions and 125 genes (part 209 of 225).

5538. photosystem II, EC 1.10.3.9
   2 H2O, water [chloroplast] + 4 H+, proton [chloroplast] + 4 Photon [chloroplast] + 2 Plastoquinone-9 [chloroplast] + 0.00847227 prot_G00024 [chloroplast] + 0.00585607 prot_G00137 [chloroplast] + 0.00852701 prot_G00232 [chloroplast] + 0.0043989 prot_G00284 [chloroplast] + 0.00411388 prot_G00503 [chloroplast] + 0.00354605 prot_G00579 [chloroplast] + 0.00334461 prot_G00816 [chloroplast] + 0.00721216 prot_G01079 [chloroplast] + 0.0106338 prot_G01365 [chloroplast] + 0.0118793 prot_G01575 [chloroplast] + 0.0170967 prot_G01601 [chloroplast] + 0.0266649 prot_G01698 [chloroplast] + 0.0033811 prot_G01722 [chloroplast] + 0.0144323 prot_P56761 [chloroplast] + 0.00342562 prot_P56779 [chloroplast] + 0.00150243 prot_P56781 [chloroplast] + 0.0025454 prot_P56782 [chloroplast] + 0.00239724 prot_P56790 [chloroplast] + 0.00163125 prot_P60129 [chloroplast] + 0.00139477 prot_P61839 [chloroplast] + 0.00161446 prot_P62095 [chloroplast] + 0.00152104 prot_P62100 [chloroplast] + 0.00138054 prot_P62109 [chloroplast] + 0.00172321 prot_P62113 [chloroplast] -> O2, oxygen [chloroplast] + 4 H+, proton [thylakoidLumen] + 2 Plastoquinol-9 [chloroplast]
   Genes: ATTanz_1_CG10110 and ATTanz_1_CG10540 and ATTanz_1_CG11030 and ATTanz_1_CG11460 and ATTanz_1_1G15490 and ATTanz_1_1G42390 and ATTanz_1_1G59910 and ATTanz_1_1G70640 and ATTanz_1_2G14190 and ATTanz_1_2G29960 and ATTanz_1_3G30260 and ATTanz_1_4G28350 and ATTanz_1_5G66040 and AtCg00070 and AtCg00080 and AtCg00220 and AtCg00270 and AtCg00300 and AtCg00550 and AtCg00560 and AtCg00570 and AtCg00580 and AtCg00690 and AtCg00700
   KEGG R09503; MetaNetX MNXR112923

5539. photosystem II, EC 1.10.3.9
   2 H2O, water [chloroplast] + 4 H+, proton [chloroplast] + 4 Photon [chloroplast] + 2 Plastoquinone-9 [chloroplast] + 0.00847227 prot_G00024 [chloroplast] + 0.00585607 prot_G00137 [chloroplast] + 0.00852701 prot_G00232 [chloroplast] + 0.0043989 prot_G00284 [chloroplast] + 0.00411388 prot_G00503 [chloroplast] + 0.00354605 prot_G00579 [chloroplast] + 0.00334461 prot_G00816 [chloroplast] + 0.00721216 prot_G01079 [chloroplast] + 0.0106338 prot_G01365 [chloroplast] + 0.0033811 prot_G01664 [chloroplast] + 0.0118793 prot_G01761 [chloroplast] + 0.0167511 prot_G01767 [chloroplast] + 0.014829 prot_G01779 [chloroplast] + 0.0144323 prot_P56761 [chloroplast] + 0.00342562 prot_P56779 [chloroplast] + 0.00150243 prot_P56781 [chloroplast] + 0.0025454 prot_P56782 [chloroplast] + 0.00239724 prot_P56790 [chloroplast] + 0.00163125 prot_P60129 [chloroplast] + 0.00139477 prot_P61839 [chloroplast] + 0.00161446 prot_P62095 [chloroplast] + 0.00152104 prot_P62100 [chloroplast] + 0.00138054 prot_P62109 [chloroplast] + 0.00172321 prot_P62113 [chloroplast] -> O2, oxygen [chloroplast] + 4 H+, proton [thylakoidLumen] + 2 Plastoquinol-9 [chloroplast]
   Genes: ATTanz_1_CG10430 and ATTanz_1_CG11260 and ATTanz_1_CG11350 and ATTanz_1_CG12230 and ATTanz_1_1G15490 and ATTanz_1_1G42390 and ATTanz_1_1G59910 and ATTanz_1_1G70640 and ATTanz_1_2G14190 and ATTanz_1_2G29960 and ATTanz_1_3G30260 and ATTanz_1_4G28350 and ATTanz_1_5G66040 and AtCg00070 and AtCg00080 and AtCg00220 and AtCg00270 and AtCg00300 and AtCg00550 and AtCg00560 and AtCg00570 and AtCg00580 and AtCg00690 and AtCg00700
   KEGG R09503; MetaNetX MNXR112923

5540. photosystem II, EC 1.10.3.9
   2 H2O, water [chloroplast] + 4 H+, proton [chloroplast] + 4 Photon [chloroplast] + 2 Plastoquinone-9 [chloroplast] + 0.00847227 prot_G00024 [chloroplast] + 0.00585607 prot_G00137 [chloroplast] + 0.00852701 prot_G00232 [chloroplast] + 0.0043989 prot_G00284 [chloroplast] + 0.00411388 prot_G00503 [chloroplast] + 0.00354605 prot_G00579 [chloroplast] + 0.00334461 prot_G00816 [chloroplast] + 0.00721216 prot_G01079 [chloroplast] + 0.0106338 prot_G01365 [chloroplast] + 0.0118793 prot_G01575 [chloroplast] + 0.0170967 prot_G01601 [chloroplast] + 0.0033811 prot_G01684 [chloroplast] + 0.014829 prot_G01779 [chloroplast] + 0.0144323 prot_P56761 [chloroplast] + 0.00342562 prot_P56779 [chloroplast] + 0.00150243 prot_P56781 [chloroplast] + 0.0025454 prot_P56782 [chloroplast] + 0.00239724 prot_P56790 [chloroplast] + 0.00163125 prot_P60129 [chloroplast] + 0.00139477 prot_P61839 [chloroplast] + 0.00161446 prot_P62095 [chloroplast] + 0.00152104 prot_P62100 [chloroplast] + 0.00138054 prot_P62109 [chloroplast] + 0.00172321 prot_P62113 [chloroplast] -> O2, oxygen [chloroplast] + 4 H+, proton [thylakoidLumen] + 2 Plastoquinol-9 [chloroplast]
   Genes: ATTanz_1_CG10110 and ATTanz_1_CG10430 and ATTanz_1_CG11030 and ATTanz_1_CG11570 and ATTanz_1_1G15490 and ATTanz_1_1G42390 and ATTanz_1_1G59910 and ATTanz_1_1G70640 and ATTanz_1_2G14190 and ATTanz_1_2G29960 and ATTanz_1_3G30260 and ATTanz_1_4G28350 and ATTanz_1_5G66040 and AtCg00070 and AtCg00080 and AtCg00220 and AtCg00270 and AtCg00300 and AtCg00550 and AtCg00560 and AtCg00570 and AtCg00580 and AtCg00690 and AtCg00700
   KEGG R09503; MetaNetX MNXR112923

5541. photosystem II, EC 1.10.3.9
   2 H2O, water [chloroplast] + 4 H+, proton [chloroplast] + 4 Photon [chloroplast] + 2 Plastoquinone-9 [chloroplast] + 0.00847227 prot_G00024 [chloroplast] + 0.00585607 prot_G00137 [chloroplast] + 0.00852701 prot_G00232 [chloroplast] + 0.0043989 prot_G00284 [chloroplast] + 0.00411388 prot_G00503 [chloroplast] + 0.00354605 prot_G00579 [chloroplast] + 0.00334461 prot_G00816 [chloroplast] + 0.00721216 prot_G01079 [chloroplast] + 0.0106338 prot_G01365 [chloroplast] + 0.0033811 prot_G01664 [chloroplast] + 0.0170967 prot_G01673 [chloroplast] + 0.0266649 prot_G01696 [chloroplast] + 0.0118793 prot_G01726 [chloroplast] + 0.0144323 prot_P56761 [chloroplast] + 0.00342562 prot_P56779 [chloroplast] + 0.00150243 prot_P56781 [chloroplast] + 0.0025454 prot_P56782 [chloroplast] + 0.00239724 prot_P56790 [chloroplast] + 0.00163125 prot_P60129 [chloroplast] + 0.00139477 prot_P61839 [chloroplast] + 0.00161446 prot_P62095 [chloroplast] + 0.00152104 prot_P62100 [chloroplast] + 0.00138054 prot_P62109 [chloroplast] + 0.00172321 prot_P62113 [chloroplast] -> O2, oxygen [chloroplast] + 4 H+, proton [thylakoidLumen] + 2 Plastoquinol-9 [chloroplast]
   Genes: ATTanz_1_CG10040 and ATTanz_1_CG10590 and ATTanz_1_CG11250 and ATTanz_1_CG11260 and ATTanz_1_1G15490 and ATTanz_1_1G42390 and ATTanz_1_1G59910 and ATTanz_1_1G70640 and ATTanz_1_2G14190 and ATTanz_1_2G29960 and ATTanz_1_3G30260 and ATTanz_1_4G28350 and ATTanz_1_5G66040 and AtCg00070 and AtCg00080 and AtCg00220 and AtCg00270 and AtCg00300 and AtCg00550 and AtCg00560 and AtCg00570 and AtCg00580 and AtCg00690 and AtCg00700
   KEGG R09503; MetaNetX MNXR112923

5542. photosystem II, EC 1.10.3.9
   2 H2O, water [chloroplast] + 4 H+, proton [chloroplast] + 4 Photon [chloroplast] + 2 Plastoquinone-9 [chloroplast] + 0.00847227 prot_G00024 [chloroplast] + 0.00585607 prot_G00137 [chloroplast] + 0.00852701 prot_G00232 [chloroplast] + 0.0043989 prot_G00284 [chloroplast] + 0.00411388 prot_G00503 [chloroplast] + 0.00354605 prot_G00579 [chloroplast] + 0.00334461 prot_G00816 [chloroplast] + 0.00721216 prot_G01079 [chloroplast] + 0.0106338 prot_G01365 [chloroplast] + 0.0266649 prot_G01696 [chloroplast] + 0.0118793 prot_G01726 [chloroplast] + 0.0033811 prot_G01740 [chloroplast] + 0.0167511 prot_G01767 [chloroplast] + 0.0144323 prot_P56761 [chloroplast] + 0.00342562 prot_P56779 [chloroplast] + 0.00150243 prot_P56781 [chloroplast] + 0.0025454 prot_P56782 [chloroplast] + 0.00239724 prot_P56790 [chloroplast] + 0.00163125 prot_P60129 [chloroplast] + 0.00139477 prot_P61839 [chloroplast] + 0.00161446 prot_P62095 [chloroplast] + 0.00152104 prot_P62100 [chloroplast] + 0.00138054 prot_P62109 [chloroplast] + 0.00172321 prot_P62113 [chloroplast] -> O2, oxygen [chloroplast] + 4 H+, proton [thylakoidLumen] + 2 Plastoquinol-9 [chloroplast]
   Genes: ATTanz_1_CG10040 and ATTanz_1_CG10590 and ATTanz_1_CG11160 and ATTanz_1_CG11350 and ATTanz_1_1G15490 and ATTanz_1_1G42390 and ATTanz_1_1G59910 and ATTanz_1_1G70640 and ATTanz_1_2G14190 and ATTanz_1_2G29960 and ATTanz_1_3G30260 and ATTanz_1_4G28350 and ATTanz_1_5G66040 and AtCg00070 and AtCg00080 and AtCg00220 and AtCg00270 and AtCg00300 and AtCg00550 and AtCg00560 and AtCg00570 and AtCg00580 and AtCg00690 and AtCg00700
   KEGG R09503; MetaNetX MNXR112923

5543. photosystem II, EC 1.10.3.9
   2 H2O, water [chloroplast] + 4 H+, proton [chloroplast] + 4 Photon [chloroplast] + 2 Plastoquinone-9 [chloroplast] + 0.00847227 prot_G00024 [chloroplast] + 0.00585607 prot_G00137 [chloroplast] + 0.00852701 prot_G00232 [chloroplast] + 0.0043989 prot_G00284 [chloroplast] + 0.00411388 prot_G00503 [chloroplast] + 0.00354605 prot_G00579 [chloroplast] + 0.00334461 prot_G00816 [chloroplast] + 0.00721216 prot_G01079 [chloroplast] + 0.0106338 prot_G01365 [chloroplast] + 0.0266649 prot_G01696 [chloroplast] + 0.0170967 prot_G01717 [chloroplast] + 0.0118793 prot_G01726 [chloroplast] + 0.0033811 prot_G01765 [chloroplast] + 0.0144323 prot_P56761 [chloroplast] + 0.00342562 prot_P56779 [chloroplast] + 0.00150243 prot_P56781 [chloroplast] + 0.0025454 prot_P56782 [chloroplast] + 0.00239724 prot_P56790 [chloroplast] + 0.00163125 prot_P60129 [chloroplast] + 0.00139477 prot_P61839 [chloroplast] + 0.00161446 prot_P62095 [chloroplast] + 0.00152104 prot_P62100 [chloroplast] + 0.00138054 prot_P62109 [chloroplast] + 0.00172321 prot_P62113 [chloroplast] -> O2, oxygen [chloroplast] + 4 H+, proton [thylakoidLumen] + 2 Plastoquinol-9 [chloroplast]
   Genes: ATTanz_1_CG10040 and ATTanz_1_CG10590 and ATTanz_1_CG11150 and ATTanz_1_CG11360 and ATTanz_1_1G15490 and ATTanz_1_1G42390 and ATTanz_1_1G59910 and ATTanz_1_1G70640 and ATTanz_1_2G14190 and ATTanz_1_2G29960 and ATTanz_1_3G30260 and ATTanz_1_4G28350 and ATTanz_1_5G66040 and AtCg00070 and AtCg00080 and AtCg00220 and AtCg00270 and AtCg00300 and AtCg00550 and AtCg00560 and AtCg00570 and AtCg00580 and AtCg00690 and AtCg00700
   KEGG R09503; MetaNetX MNXR112923

5544. photosystem II, EC 1.10.3.9
   2 H2O, water [chloroplast] + 4 H+, proton [chloroplast] + 4 Photon [chloroplast] + 2 Plastoquinone-9 [chloroplast] + 0.00847227 prot_G00024 [chloroplast] + 0.00585607 prot_G00137 [chloroplast] + 0.00852701 prot_G00232 [chloroplast] + 0.0043989 prot_G00284 [chloroplast] + 0.00411388 prot_G00503 [chloroplast] + 0.00354605 prot_G00579 [chloroplast] + 0.00334461 prot_G00816 [chloroplast] + 0.00721216 prot_G01079 [chloroplast] + 0.0106338 prot_G01365 [chloroplast] + 0.0170967 prot_G01601 [chloroplast] + 0.0266649 prot_G01619 [chloroplast] + 0.0033811 prot_G01684 [chloroplast] + 0.0118793 prot_G01726 [chloroplast] + 0.0144323 prot_P56761 [chloroplast] + 0.00342562 prot_P56779 [chloroplast] + 0.00150243 prot_P56781 [chloroplast] + 0.0025454 prot_P56782 [chloroplast] + 0.00239724 prot_P56790 [chloroplast] + 0.00163125 prot_P60129 [chloroplast] + 0.00139477 prot_P61839 [chloroplast] + 0.00161446 prot_P62095 [chloroplast] + 0.00152104 prot_P62100 [chloroplast] + 0.00138054 prot_P62109 [chloroplast] + 0.00172321 prot_P62113 [chloroplast] -> O2, oxygen [chloroplast] + 4 H+, proton [thylakoidLumen] + 2 Plastoquinol-9 [chloroplast]
   Genes: ATTanz_1_CG10040 and ATTanz_1_CG10500 and ATTanz_1_CG11030 and ATTanz_1_CG11570 and ATTanz_1_1G15490 and ATTanz_1_1G42390 and ATTanz_1_1G59910 and ATTanz_1_1G70640 and ATTanz_1_2G14190 and ATTanz_1_2G29960 and ATTanz_1_3G30260 and ATTanz_1_4G28350 and ATTanz_1_5G66040 and AtCg00070 and AtCg00080 and AtCg00220 and AtCg00270 and AtCg00300 and AtCg00550 and AtCg00560 and AtCg00570 and AtCg00580 and AtCg00690 and AtCg00700
   KEGG R09503; MetaNetX MNXR112923

5545. photosystem II, EC 1.10.3.9
   2 H2O, water [chloroplast] + 4 H+, proton [chloroplast] + 4 Photon [chloroplast] + 2 Plastoquinone-9 [chloroplast] + 0.00847227 prot_G00024 [chloroplast] + 0.00585607 prot_G00137 [chloroplast] + 0.00852701 prot_G00232 [chloroplast] + 0.0043989 prot_G00284 [chloroplast] + 0.00411388 prot_G00503 [chloroplast] + 0.00354605 prot_G00579 [chloroplast] + 0.00334461 prot_G00816 [chloroplast] + 0.00721216 prot_G01079 [chloroplast] + 0.0106338 prot_G01365 [chloroplast] + 0.0118793 prot_G01589 [chloroplast] + 0.0033811 prot_G01636 [chloroplast] + 0.0170967 prot_G01673 [chloroplast] + 0.0266649 prot_G01698 [chloroplast] + 0.0144323 prot_P56761 [chloroplast] + 0.00342562 prot_P56779 [chloroplast] + 0.00150243 prot_P56781 [chloroplast] + 0.0025454 prot_P56782 [chloroplast] + 0.00239724 prot_P56790 [chloroplast] + 0.00163125 prot_P60129 [chloroplast] + 0.00139477 prot_P61839 [chloroplast] + 0.00161446 prot_P62095 [chloroplast] + 0.00152104 prot_P62100 [chloroplast] + 0.00138054 prot_P62109 [chloroplast] + 0.00172321 prot_P62113 [chloroplast] -> O2, oxygen [chloroplast] + 4 H+, proton [thylakoidLumen] + 2 Plastoquinol-9 [chloroplast]
   Genes: ATTanz_1_CG10300 and ATTanz_1_CG10540 and ATTanz_1_CG11040 and ATTanz_1_CG11250 and ATTanz_1_1G15490 and ATTanz_1_1G42390 and ATTanz_1_1G59910 and ATTanz_1_1G70640 and ATTanz_1_2G14190 and ATTanz_1_2G29960 and ATTanz_1_3G30260 and ATTanz_1_4G28350 and ATTanz_1_5G66040 and AtCg00070 and AtCg00080 and AtCg00220 and AtCg00270 and AtCg00300 and AtCg00550 and AtCg00560 and AtCg00570 and AtCg00580 and AtCg00690 and AtCg00700
   KEGG R09503; MetaNetX MNXR112923

5546. photosystem II, EC 1.10.3.9
   2 H2O, water [chloroplast] + 4 H+, proton [chloroplast] + 4 Photon [chloroplast] + 2 Plastoquinone-9 [chloroplast] + 0.00847227 prot_G00024 [chloroplast] + 0.00585607 prot_G00137 [chloroplast] + 0.00852701 prot_G00232 [chloroplast] + 0.0043989 prot_G00284 [chloroplast] + 0.00411388 prot_G00503 [chloroplast] + 0.00354605 prot_G00579 [chloroplast] + 0.00334461 prot_G00816 [chloroplast] + 0.00721216 prot_G01079 [chloroplast] + 0.0106338 prot_G01365 [chloroplast] + 0.0118793 prot_G01589 [chloroplast] + 0.0170967 prot_G01601 [chloroplast] + 0.0033811 prot_G01664 [chloroplast] + 0.0266649 prot_G01698 [chloroplast] + 0.0144323 prot_P56761 [chloroplast] + 0.00342562 prot_P56779 [chloroplast] + 0.00150243 prot_P56781 [chloroplast] + 0.0025454 prot_P56782 [chloroplast] + 0.00239724 prot_P56790 [chloroplast] + 0.00163125 prot_P60129 [chloroplast] + 0.00139477 prot_P61839 [chloroplast] + 0.00161446 prot_P62095 [chloroplast] + 0.00152104 prot_P62100 [chloroplast] + 0.00138054 prot_P62109 [chloroplast] + 0.00172321 prot_P62113 [chloroplast] -> O2, oxygen [chloroplast] + 4 H+, proton [thylakoidLumen] + 2 Plastoquinol-9 [chloroplast]
   Genes: ATTanz_1_CG10300 and ATTanz_1_CG10540 and ATTanz_1_CG11030 and ATTanz_1_CG11260 and ATTanz_1_1G15490 and ATTanz_1_1G42390 and ATTanz_1_1G59910 and ATTanz_1_1G70640 and ATTanz_1_2G14190 and ATTanz_1_2G29960 and ATTanz_1_3G30260 and ATTanz_1_4G28350 and ATTanz_1_5G66040 and AtCg00070 and AtCg00080 and AtCg00220 and AtCg00270 and AtCg00300 and AtCg00550 and AtCg00560 and AtCg00570 and AtCg00580 and AtCg00690 and AtCg00700
   KEGG R09503; MetaNetX MNXR112923

5547. photosystem II, EC 1.10.3.9
   2 H2O, water [chloroplast] + 4 H+, proton [chloroplast] + 4 Photon [chloroplast] + 2 Plastoquinone-9 [chloroplast] + 0.00847227 prot_G00024 [chloroplast] + 0.00585607 prot_G00137 [chloroplast] + 0.00852701 prot_G00232 [chloroplast] + 0.0043989 prot_G00284 [chloroplast] + 0.00411388 prot_G00503 [chloroplast] + 0.00354605 prot_G00579 [chloroplast] + 0.00334461 prot_G00816 [chloroplast] + 0.00721216 prot_G01079 [chloroplast] + 0.0106338 prot_G01365 [chloroplast] + 0.0033811 prot_G01568 [chloroplast] + 0.0118793 prot_G01589 [chloroplast] + 0.0266649 prot_G01698 [chloroplast] + 0.0167511 prot_G01767 [chloroplast] + 0.0144323 prot_P56761 [chloroplast] + 0.00342562 prot_P56779 [chloroplast] + 0.00150243 prot_P56781 [chloroplast] + 0.0025454 prot_P56782 [chloroplast] + 0.00239724 prot_P56790 [chloroplast] + 0.00163125 prot_P60129 [chloroplast] + 0.00139477 prot_P61839 [chloroplast] + 0.00161446 prot_P62095 [chloroplast] + 0.00152104 prot_P62100 [chloroplast] + 0.00138054 prot_P62109 [chloroplast] + 0.00172321 prot_P62113 [chloroplast] -> O2, oxygen [chloroplast] + 4 H+, proton [thylakoidLumen] + 2 Plastoquinol-9 [chloroplast]
   Genes: ATTanz_1_CG10300 and ATTanz_1_CG10540 and ATTanz_1_CG10940 and ATTanz_1_CG11350 and ATTanz_1_1G15490 and ATTanz_1_1G42390 and ATTanz_1_1G59910 and ATTanz_1_1G70640 and ATTanz_1_2G14190 and ATTanz_1_2G29960 and ATTanz_1_3G30260 and ATTanz_1_4G28350 and ATTanz_1_5G66040 and AtCg00070 and AtCg00080 and AtCg00220 and AtCg00270 and AtCg00300 and AtCg00550 and AtCg00560 and AtCg00570 and AtCg00580 and AtCg00690 and AtCg00700
   KEGG R09503; MetaNetX MNXR112923

5548. photosystem II, EC 1.10.3.9
   2 H2O, water [chloroplast] + 4 H+, proton [chloroplast] + 4 Photon [chloroplast] + 2 Plastoquinone-9 [chloroplast] + 0.00847227 prot_G00024 [chloroplast] + 0.00585607 prot_G00137 [chloroplast] + 0.00852701 prot_G00232 [chloroplast] + 0.0043989 prot_G00284 [chloroplast] + 0.00411388 prot_G00503 [chloroplast] + 0.00354605 prot_G00579 [chloroplast] + 0.00334461 prot_G00816 [chloroplast] + 0.00721216 prot_G01079 [chloroplast] + 0.0106338 prot_G01365 [chloroplast] + 0.0118793 prot_G01589 [chloroplast] + 0.0170967 prot_G01639 [chloroplast] + 0.0266649 prot_G01698 [chloroplast] + 0.0033811 prot_G01765 [chloroplast] + 0.0144323 prot_P56761 [chloroplast] + 0.00342562 prot_P56779 [chloroplast] + 0.00150243 prot_P56781 [chloroplast] + 0.0025454 prot_P56782 [chloroplast] + 0.00239724 prot_P56790 [chloroplast] + 0.00163125 prot_P60129 [chloroplast] + 0.00139477 prot_P61839 [chloroplast] + 0.00161446 prot_P62095 [chloroplast] + 0.00152104 prot_P62100 [chloroplast] + 0.00138054 prot_P62109 [chloroplast] + 0.00172321 prot_P62113 [chloroplast] -> O2, oxygen [chloroplast] + 4 H+, proton [thylakoidLumen] + 2 Plastoquinol-9 [chloroplast]
   Genes: ATTanz_1_CG10300 and ATTanz_1_CG10540 and ATTanz_1_CG10930 and ATTanz_1_CG11360 and ATTanz_1_1G15490 and ATTanz_1_1G42390 and ATTanz_1_1G59910 and ATTanz_1_1G70640 and ATTanz_1_2G14190 and ATTanz_1_2G29960 and ATTanz_1_3G30260 and ATTanz_1_4G28350 and ATTanz_1_5G66040 and AtCg00070 and AtCg00080 and AtCg00220 and AtCg00270 and AtCg00300 and AtCg00550 and AtCg00560 and AtCg00570 and AtCg00580 and AtCg00690 and AtCg00700
   KEGG R09503; MetaNetX MNXR112923

5549. photosystem II, EC 1.10.3.9
   2 H2O, water [chloroplast] + 4 H+, proton [chloroplast] + 4 Photon [chloroplast] + 2 Plastoquinone-9 [chloroplast] + 0.00847227 prot_G00024 [chloroplast] + 0.00585607 prot_G00137 [chloroplast] + 0.00852701 prot_G00232 [chloroplast] + 0.0043989 prot_G00284 [chloroplast] + 0.00411388 prot_G00503 [chloroplast] + 0.00354605 prot_G00579 [chloroplast] + 0.00334461 prot_G00816 [chloroplast] + 0.00721216 prot_G01079 [chloroplast] + 0.0106338 prot_G01365 [chloroplast] + 0.0033811 prot_G01664 [chloroplast] + 0.0170967 prot_G01673 [chloroplast] + 0.0118793 prot_G01706 [chloroplast] + 0.014829 prot_G01779 [chloroplast] + 0.0144323 prot_P56761 [chloroplast] + 0.00342562 prot_P56779 [chloroplast] + 0.00150243 prot_P56781 [chloroplast] + 0.0025454 prot_P56782 [chloroplast] + 0.00239724 prot_P56790 [chloroplast] + 0.00163125 prot_P60129 [chloroplast] + 0.00139477 prot_P61839 [chloroplast] + 0.00161446 prot_P62095 [chloroplast] + 0.00152104 prot_P62100 [chloroplast] + 0.00138054 prot_P62109 [chloroplast] + 0.00172321 prot_P62113 [chloroplast] -> O2, oxygen [chloroplast] + 4 H+, proton [thylakoidLumen] + 2 Plastoquinol-9 [chloroplast]
   Genes: ATTanz_1_CG10190 and ATTanz_1_CG10430 and ATTanz_1_CG11250 and ATTanz_1_CG11260 and ATTanz_1_1G15490 and ATTanz_1_1G42390 and ATTanz_1_1G59910 and ATTanz_1_1G70640 and ATTanz_1_2G14190 and ATTanz_1_2G29960 and ATTanz_1_3G30260 and ATTanz_1_4G28350 and ATTanz_1_5G66040 and AtCg00070 and AtCg00080 and AtCg00220 and AtCg00270 and AtCg00300 and AtCg00550 and AtCg00560 and AtCg00570 and AtCg00580 and AtCg00690 and AtCg00700
   KEGG R09503; MetaNetX MNXR112923

5550. photosystem II, EC 1.10.3.9
   2 H2O, water [chloroplast] + 4 H+, proton [chloroplast] + 4 Photon [chloroplast] + 2 Plastoquinone-9 [chloroplast] + 0.00847227 prot_G00024 [chloroplast] + 0.00585607 prot_G00137 [chloroplast] + 0.00852701 prot_G00232 [chloroplast] + 0.0043989 prot_G00284 [chloroplast] + 0.00411388 prot_G00503 [chloroplast] + 0.00354605 prot_G00579 [chloroplast] + 0.00334461 prot_G00816 [chloroplast] + 0.00721216 prot_G01079 [chloroplast] + 0.0106338 prot_G01365 [chloroplast] + 0.0170967 prot_G01673 [chloroplast] + 0.0118793 prot_G01761 [chloroplast] + 0.0033811 prot_G01765 [chloroplast] + 0.014829 prot_G01779 [chloroplast] + 0.0144323 prot_P56761 [chloroplast] + 0.00342562 prot_P56779 [chloroplast] + 0.00150243 prot_P56781 [chloroplast] + 0.0025454 prot_P56782 [chloroplast] + 0.00239724 prot_P56790 [chloroplast] + 0.00163125 prot_P60129 [chloroplast] + 0.00139477 prot_P61839 [chloroplast] + 0.00161446 prot_P62095 [chloroplast] + 0.00152104 prot_P62100 [chloroplast] + 0.00138054 prot_P62109 [chloroplast] + 0.00172321 prot_P62113 [chloroplast] -> O2, oxygen [chloroplast] + 4 H+, proton [thylakoidLumen] + 2 Plastoquinol-9 [chloroplast]
   Genes: ATTanz_1_CG10430 and ATTanz_1_CG11250 and ATTanz_1_CG11360 and ATTanz_1_CG12230 and ATTanz_1_1G15490 and ATTanz_1_1G42390 and ATTanz_1_1G59910 and ATTanz_1_1G70640 and ATTanz_1_2G14190 and ATTanz_1_2G29960 and ATTanz_1_3G30260 and ATTanz_1_4G28350 and ATTanz_1_5G66040 and AtCg00070 and AtCg00080 and AtCg00220 and AtCg00270 and AtCg00300 and AtCg00550 and AtCg00560 and AtCg00570 and AtCg00580 and AtCg00690 and AtCg00700
   KEGG R09503; MetaNetX MNXR112923

5551. photosystem II, EC 1.10.3.9
   2 H2O, water [chloroplast] + 4 H+, proton [chloroplast] + 4 Photon [chloroplast] + 2 Plastoquinone-9 [chloroplast] + 0.00847227 prot_G00024 [chloroplast] + 0.00585607 prot_G00137 [chloroplast] + 0.00852701 prot_G00232 [chloroplast] + 0.0043989 prot_G00284 [chloroplast] + 0.00411388 prot_G00503 [chloroplast] + 0.00354605 prot_G00579 [chloroplast] + 0.00334461 prot_G00816 [chloroplast] + 0.00721216 prot_G01079 [chloroplast] + 0.0106338 prot_G01365 [chloroplast] + 0.0118793 prot_G01706 [chloroplast] + 0.0033811 prot_G01740 [chloroplast] + 0.0167511 prot_G01767 [chloroplast] + 0.014829 prot_G01779 [chloroplast] + 0.0144323 prot_P56761 [chloroplast] + 0.00342562 prot_P56779 [chloroplast] + 0.00150243 prot_P56781 [chloroplast] + 0.0025454 prot_P56782 [chloroplast] + 0.00239724 prot_P56790 [chloroplast] + 0.00163125 prot_P60129 [chloroplast] + 0.00139477 prot_P61839 [chloroplast] + 0.00161446 prot_P62095 [chloroplast] + 0.00152104 prot_P62100 [chloroplast] + 0.00138054 prot_P62109 [chloroplast] + 0.00172321 prot_P62113 [chloroplast] -> O2, oxygen [chloroplast] + 4 H+, proton [thylakoidLumen] + 2 Plastoquinol-9 [chloroplast]
   Genes: ATTanz_1_CG10190 and ATTanz_1_CG10430 and ATTanz_1_CG11160 and ATTanz_1_CG11350 and ATTanz_1_1G15490 and ATTanz_1_1G42390 and ATTanz_1_1G59910 and ATTanz_1_1G70640 and ATTanz_1_2G14190 and ATTanz_1_2G29960 and ATTanz_1_3G30260 and ATTanz_1_4G28350 and ATTanz_1_5G66040 and AtCg00070 and AtCg00080 and AtCg00220 and AtCg00270 and AtCg00300 and AtCg00550 and AtCg00560 and AtCg00570 and AtCg00580 and AtCg00690 and AtCg00700
   KEGG R09503; MetaNetX MNXR112923

5552. photosystem II, EC 1.10.3.9
   2 H2O, water [chloroplast] + 4 H+, proton [chloroplast] + 4 Photon [chloroplast] + 2 Plastoquinone-9 [chloroplast] + 0.00847227 prot_G00024 [chloroplast] + 0.00585607 prot_G00137 [chloroplast] + 0.00852701 prot_G00232 [chloroplast] + 0.0043989 prot_G00284 [chloroplast] + 0.00411388 prot_G00503 [chloroplast] + 0.00354605 prot_G00579 [chloroplast] + 0.00334461 prot_G00816 [chloroplast] + 0.00721216 prot_G01079 [chloroplast] + 0.0106338 prot_G01365 [chloroplast] + 0.0118793 prot_G01706 [chloroplast] + 0.0170967 prot_G01717 [chloroplast] + 0.0033811 prot_G01765 [chloroplast] + 0.014829 prot_G01779 [chloroplast] + 0.0144323 prot_P56761 [chloroplast] + 0.00342562 prot_P56779 [chloroplast] + 0.00150243 prot_P56781 [chloroplast] + 0.0025454 prot_P56782 [chloroplast] + 0.00239724 prot_P56790 [chloroplast] + 0.00163125 prot_P60129 [chloroplast] + 0.00139477 prot_P61839 [chloroplast] + 0.00161446 prot_P62095 [chloroplast] + 0.00152104 prot_P62100 [chloroplast] + 0.00138054 prot_P62109 [chloroplast] + 0.00172321 prot_P62113 [chloroplast] -> O2, oxygen [chloroplast] + 4 H+, proton [thylakoidLumen] + 2 Plastoquinol-9 [chloroplast]
   Genes: ATTanz_1_CG10190 and ATTanz_1_CG10430 and ATTanz_1_CG11150 and ATTanz_1_CG11360 and ATTanz_1_1G15490 and ATTanz_1_1G42390 and ATTanz_1_1G59910 and ATTanz_1_1G70640 and ATTanz_1_2G14190 and ATTanz_1_2G29960 and ATTanz_1_3G30260 and ATTanz_1_4G28350 and ATTanz_1_5G66040 and AtCg00070 and AtCg00080 and AtCg00220 and AtCg00270 and AtCg00300 and AtCg00550 and AtCg00560 and AtCg00570 and AtCg00580 and AtCg00690 and AtCg00700
   KEGG R09503; MetaNetX MNXR112923

5553. photosystem II, EC 1.10.3.9
   2 H2O, water [chloroplast] + 4 H+, proton [chloroplast] + 4 Photon [chloroplast] + 2 Plastoquinone-9 [chloroplast] + 0.00847227 prot_G00024 [chloroplast] + 0.00585607 prot_G00137 [chloroplast] + 0.00852701 prot_G00232 [chloroplast] + 0.0043989 prot_G00284 [chloroplast] + 0.00411388 prot_G00503 [chloroplast] + 0.00354605 prot_G00579 [chloroplast] + 0.00334461 prot_G00816 [chloroplast] + 0.00721216 prot_G01079 [chloroplast] + 0.0106338 prot_G01365 [chloroplast] + 0.0170967 prot_G01639 [chloroplast] + 0.0033811 prot_G01684 [chloroplast] + 0.0266649 prot_G01696 [chloroplast] + 0.0118793 prot_G01726 [chloroplast] + 0.0144323 prot_P56761 [chloroplast] + 0.00342562 prot_P56779 [chloroplast] + 0.00150243 prot_P56781 [chloroplast] + 0.0025454 prot_P56782 [chloroplast] + 0.00239724 prot_P56790 [chloroplast] + 0.00163125 prot_P60129 [chloroplast] + 0.00139477 prot_P61839 [chloroplast] + 0.00161446 prot_P62095 [chloroplast] + 0.00152104 prot_P62100 [chloroplast] + 0.00138054 prot_P62109 [chloroplast] + 0.00172321 prot_P62113 [chloroplast] -> O2, oxygen [chloroplast] + 4 H+, proton [thylakoidLumen] + 2 Plastoquinol-9 [chloroplast]
   Genes: ATTanz_1_CG10040 and ATTanz_1_CG10590 and ATTanz_1_CG10930 and ATTanz_1_CG11570 and ATTanz_1_1G15490 and ATTanz_1_1G42390 and ATTanz_1_1G59910 and ATTanz_1_1G70640 and ATTanz_1_2G14190 and ATTanz_1_2G29960 and ATTanz_1_3G30260 and ATTanz_1_4G28350 and ATTanz_1_5G66040 and AtCg00070 and AtCg00080 and AtCg00220 and AtCg00270 and AtCg00300 and AtCg00550 and AtCg00560 and AtCg00570 and AtCg00580 and AtCg00690 and AtCg00700
   KEGG R09503; MetaNetX MNXR112923

5554. photosystem II, EC 1.10.3.9
   2 H2O, water [chloroplast] + 4 H+, proton [chloroplast] + 4 Photon [chloroplast] + 2 Plastoquinone-9 [chloroplast] + 0.00847227 prot_G00024 [chloroplast] + 0.00585607 prot_G00137 [chloroplast] + 0.00852701 prot_G00232 [chloroplast] + 0.0043989 prot_G00284 [chloroplast] + 0.00411388 prot_G00503 [chloroplast] + 0.00354605 prot_G00579 [chloroplast] + 0.00334461 prot_G00816 [chloroplast] + 0.00721216 prot_G01079 [chloroplast] + 0.0106338 prot_G01365 [chloroplast] + 0.0118793 prot_G01589 [chloroplast] + 0.0033811 prot_G01636 [chloroplast] + 0.0167511 prot_G01767 [chloroplast] + 0.014829 prot_G01779 [chloroplast] + 0.0144323 prot_P56761 [chloroplast] + 0.00342562 prot_P56779 [chloroplast] + 0.00150243 prot_P56781 [chloroplast] + 0.0025454 prot_P56782 [chloroplast] + 0.00239724 prot_P56790 [chloroplast] + 0.00163125 prot_P60129 [chloroplast] + 0.00139477 prot_P61839 [chloroplast] + 0.00161446 prot_P62095 [chloroplast] + 0.00152104 prot_P62100 [chloroplast] + 0.00138054 prot_P62109 [chloroplast] + 0.00172321 prot_P62113 [chloroplast] -> O2, oxygen [chloroplast] + 4 H+, proton [thylakoidLumen] + 2 Plastoquinol-9 [chloroplast]
   Genes: ATTanz_1_CG10300 and ATTanz_1_CG10430 and ATTanz_1_CG11040 and ATTanz_1_CG11350 and ATTanz_1_1G15490 and ATTanz_1_1G42390 and ATTanz_1_1G59910 and ATTanz_1_1G70640 and ATTanz_1_2G14190 and ATTanz_1_2G29960 and ATTanz_1_3G30260 and ATTanz_1_4G28350 and ATTanz_1_5G66040 and AtCg00070 and AtCg00080 and AtCg00220 and AtCg00270 and AtCg00300 and AtCg00550 and AtCg00560 and AtCg00570 and AtCg00580 and AtCg00690 and AtCg00700
   KEGG R09503; MetaNetX MNXR112923

5555. photosystem II, EC 1.10.3.9
   2 H2O, water [chloroplast] + 4 H+, proton [chloroplast] + 4 Photon [chloroplast] + 2 Plastoquinone-9 [chloroplast] + 0.00847227 prot_G00024 [chloroplast] + 0.00585607 prot_G00137 [chloroplast] + 0.00852701 prot_G00232 [chloroplast] + 0.0043989 prot_G00284 [chloroplast] + 0.00411388 prot_G00503 [chloroplast] + 0.00354605 prot_G00579 [chloroplast] + 0.00334461 prot_G00816 [chloroplast] + 0.00721216 prot_G01079 [chloroplast] + 0.0106338 prot_G01365 [chloroplast] + 0.0118793 prot_G01589 [chloroplast] + 0.0170967 prot_G01601 [chloroplast] + 0.0033811 prot_G01765 [chloroplast] + 0.014829 prot_G01779 [chloroplast] + 0.0144323 prot_P56761 [chloroplast] + 0.00342562 prot_P56779 [chloroplast] + 0.00150243 prot_P56781 [chloroplast] + 0.0025454 prot_P56782 [chloroplast] + 0.00239724 prot_P56790 [chloroplast] + 0.00163125 prot_P60129 [chloroplast] + 0.00139477 prot_P61839 [chloroplast] + 0.00161446 prot_P62095 [chloroplast] + 0.00152104 prot_P62100 [chloroplast] + 0.00138054 prot_P62109 [chloroplast] + 0.00172321 prot_P62113 [chloroplast] -> O2, oxygen [chloroplast] + 4 H+, proton [thylakoidLumen] + 2 Plastoquinol-9 [chloroplast]
   Genes: ATTanz_1_CG10300 and ATTanz_1_CG10430 and ATTanz_1_CG11030 and ATTanz_1_CG11360 and ATTanz_1_1G15490 and ATTanz_1_1G42390 and ATTanz_1_1G59910 and ATTanz_1_1G70640 and ATTanz_1_2G14190 and ATTanz_1_2G29960 and ATTanz_1_3G30260 and ATTanz_1_4G28350 and ATTanz_1_5G66040 and AtCg00070 and AtCg00080 and AtCg00220 and AtCg00270 and AtCg00300 and AtCg00550 and AtCg00560 and AtCg00570 and AtCg00580 and AtCg00690 and AtCg00700
   KEGG R09503; MetaNetX MNXR112923

5556. photosystem II, EC 1.10.3.9
   2 H2O, water [chloroplast] + 4 H+, proton [chloroplast] + 4 Photon [chloroplast] + 2 Plastoquinone-9 [chloroplast] + 0.00847227 prot_G00024 [chloroplast] + 0.00585607 prot_G00137 [chloroplast] + 0.00852701 prot_G00232 [chloroplast] + 0.0043989 prot_G00284 [chloroplast] + 0.00411388 prot_G00503 [chloroplast] + 0.00354605 prot_G00579 [chloroplast] + 0.00334461 prot_G00816 [chloroplast] + 0.00721216 prot_G01079 [chloroplast] + 0.0106338 prot_G01365 [chloroplast] + 0.0033811 prot_G01568 [chloroplast] + 0.0118793 prot_G01589 [chloroplast] + 0.0170967 prot_G01731 [chloroplast] + 0.014829 prot_G01779 [chloroplast] + 0.0144323 prot_P56761 [chloroplast] + 0.00342562 prot_P56779 [chloroplast] + 0.00150243 prot_P56781 [chloroplast] + 0.0025454 prot_P56782 [chloroplast] + 0.00239724 prot_P56790 [chloroplast] + 0.00163125 prot_P60129 [chloroplast] + 0.00139477 prot_P61839 [chloroplast] + 0.00161446 prot_P62095 [chloroplast] + 0.00152104 prot_P62100 [chloroplast] + 0.00138054 prot_P62109 [chloroplast] + 0.00172321 prot_P62113 [chloroplast] -> O2, oxygen [chloroplast] + 4 H+, proton [thylakoidLumen] + 2 Plastoquinol-9 [chloroplast]
   Genes: ATTanz_1_CG10300 and ATTanz_1_CG10430 and ATTanz_1_CG10940 and ATTanz_1_CG11450 and ATTanz_1_1G15490 and ATTanz_1_1G42390 and ATTanz_1_1G59910 and ATTanz_1_1G70640 and ATTanz_1_2G14190 and ATTanz_1_2G29960 and ATTanz_1_3G30260 and ATTanz_1_4G28350 and ATTanz_1_5G66040 and AtCg00070 and AtCg00080 and AtCg00220 and AtCg00270 and AtCg00300 and AtCg00550 and AtCg00560 and AtCg00570 and AtCg00580 and AtCg00690 and AtCg00700
   KEGG R09503; MetaNetX MNXR112923

5557. photosystem II, EC 1.10.3.9
   2 H2O, water [chloroplast] + 4 H+, proton [chloroplast] + 4 Photon [chloroplast] + 2 Plastoquinone-9 [chloroplast] + 0.00847227 prot_G00024 [chloroplast] + 0.00585607 prot_G00137 [chloroplast] + 0.00852701 prot_G00232 [chloroplast] + 0.0043989 prot_G00284 [chloroplast] + 0.00411388 prot_G00503 [chloroplast] + 0.00354605 prot_G00579 [chloroplast] + 0.00334461 prot_G00816 [chloroplast] + 0.00721216 prot_G01079 [chloroplast] + 0.0106338 prot_G01365 [chloroplast] + 0.0118793 prot_G01589 [chloroplast] + 0.0170967 prot_G01639 [chloroplast] + 0.0033811 prot_G01722 [chloroplast] + 0.014829 prot_G01779 [chloroplast] + 0.0144323 prot_P56761 [chloroplast] + 0.00342562 prot_P56779 [chloroplast] + 0.00150243 prot_P56781 [chloroplast] + 0.0025454 prot_P56782 [chloroplast] + 0.00239724 prot_P56790 [chloroplast] + 0.00163125 prot_P60129 [chloroplast] + 0.00139477 prot_P61839 [chloroplast] + 0.00161446 prot_P62095 [chloroplast] + 0.00152104 prot_P62100 [chloroplast] + 0.00138054 prot_P62109 [chloroplast] + 0.00172321 prot_P62113 [chloroplast] -> O2, oxygen [chloroplast] + 4 H+, proton [thylakoidLumen] + 2 Plastoquinol-9 [chloroplast]
   Genes: ATTanz_1_CG10300 and ATTanz_1_CG10430 and ATTanz_1_CG10930 and ATTanz_1_CG11460 and ATTanz_1_1G15490 and ATTanz_1_1G42390 and ATTanz_1_1G59910 and ATTanz_1_1G70640 and ATTanz_1_2G14190 and ATTanz_1_2G29960 and ATTanz_1_3G30260 and ATTanz_1_4G28350 and ATTanz_1_5G66040 and AtCg00070 and AtCg00080 and AtCg00220 and AtCg00270 and AtCg00300 and AtCg00550 and AtCg00560 and AtCg00570 and AtCg00580 and AtCg00690 and AtCg00700
   KEGG R09503; MetaNetX MNXR112923

5558. photosystem II, EC 1.10.3.9
   2 H2O, water [chloroplast] + 4 H+, proton [chloroplast] + 4 Photon [chloroplast] + 2 Plastoquinone-9 [chloroplast] + 0.00847227 prot_G00024 [chloroplast] + 0.00585607 prot_G00137 [chloroplast] + 0.00852701 prot_G00232 [chloroplast] + 0.0043989 prot_G00284 [chloroplast] + 0.00411388 prot_G00503 [chloroplast] + 0.00354605 prot_G00579 [chloroplast] + 0.00334461 prot_G00816 [chloroplast] + 0.00721216 prot_G01079 [chloroplast] + 0.0106338 prot_G01365 [chloroplast] + 0.0033811 prot_G01636 [chloroplast] + 0.0266649 prot_G01698 [chloroplast] + 0.0118793 prot_G01706 [chloroplast] + 0.0167511 prot_G01767 [chloroplast] + 0.0144323 prot_P56761 [chloroplast] + 0.00342562 prot_P56779 [chloroplast] + 0.00150243 prot_P56781 [chloroplast] + 0.0025454 prot_P56782 [chloroplast] + 0.00239724 prot_P56790 [chloroplast] + 0.00163125 prot_P60129 [chloroplast] + 0.00139477 prot_P61839 [chloroplast] + 0.00161446 prot_P62095 [chloroplast] + 0.00152104 prot_P62100 [chloroplast] + 0.00138054 prot_P62109 [chloroplast] + 0.00172321 prot_P62113 [chloroplast] -> O2, oxygen [chloroplast] + 4 H+, proton [thylakoidLumen] + 2 Plastoquinol-9 [chloroplast]
   Genes: ATTanz_1_CG10190 and ATTanz_1_CG10540 and ATTanz_1_CG11040 and ATTanz_1_CG11350 and ATTanz_1_1G15490 and ATTanz_1_1G42390 and ATTanz_1_1G59910 and ATTanz_1_1G70640 and ATTanz_1_2G14190 and ATTanz_1_2G29960 and ATTanz_1_3G30260 and ATTanz_1_4G28350 and ATTanz_1_5G66040 and AtCg00070 and AtCg00080 and AtCg00220 and AtCg00270 and AtCg00300 and AtCg00550 and AtCg00560 and AtCg00570 and AtCg00580 and AtCg00690 and AtCg00700
   KEGG R09503; MetaNetX MNXR112923

5559. photosystem II, EC 1.10.3.9
   2 H2O, water [chloroplast] + 4 H+, proton [chloroplast] + 4 Photon [chloroplast] + 2 Plastoquinone-9 [chloroplast] + 0.00847227 prot_G00024 [chloroplast] + 0.00585607 prot_G00137 [chloroplast] + 0.00852701 prot_G00232 [chloroplast] + 0.0043989 prot_G00284 [chloroplast] + 0.00411388 prot_G00503 [chloroplast] + 0.00354605 prot_G00579 [chloroplast] + 0.00334461 prot_G00816 [chloroplast] + 0.00721216 prot_G01079 [chloroplast] + 0.0106338 prot_G01365 [chloroplast] + 0.0170967 prot_G01601 [chloroplast] + 0.0266649 prot_G01698 [chloroplast] + 0.0118793 prot_G01706 [chloroplast] + 0.0033811 prot_G01765 [chloroplast] + 0.0144323 prot_P56761 [chloroplast] + 0.00342562 prot_P56779 [chloroplast] + 0.00150243 prot_P56781 [chloroplast] + 0.0025454 prot_P56782 [chloroplast] + 0.00239724 prot_P56790 [chloroplast] + 0.00163125 prot_P60129 [chloroplast] + 0.00139477 prot_P61839 [chloroplast] + 0.00161446 prot_P62095 [chloroplast] + 0.00152104 prot_P62100 [chloroplast] + 0.00138054 prot_P62109 [chloroplast] + 0.00172321 prot_P62113 [chloroplast] -> O2, oxygen [chloroplast] + 4 H+, proton [thylakoidLumen] + 2 Plastoquinol-9 [chloroplast]
   Genes: ATTanz_1_CG10190 and ATTanz_1_CG10540 and ATTanz_1_CG11030 and ATTanz_1_CG11360 and ATTanz_1_1G15490 and ATTanz_1_1G42390 and ATTanz_1_1G59910 and ATTanz_1_1G70640 and ATTanz_1_2G14190 and ATTanz_1_2G29960 and ATTanz_1_3G30260 and ATTanz_1_4G28350 and ATTanz_1_5G66040 and AtCg00070 and AtCg00080 and AtCg00220 and AtCg00270 and AtCg00300 and AtCg00550 and AtCg00560 and AtCg00570 and AtCg00580 and AtCg00690 and AtCg00700
   KEGG R09503; MetaNetX MNXR112923

5560. photosystem II, EC 1.10.3.9
   2 H2O, water [chloroplast] + 4 H+, proton [chloroplast] + 4 Photon [chloroplast] + 2 Plastoquinone-9 [chloroplast] + 0.00847227 prot_G00024 [chloroplast] + 0.00585607 prot_G00137 [chloroplast] + 0.00852701 prot_G00232 [chloroplast] + 0.0043989 prot_G00284 [chloroplast] + 0.00411388 prot_G00503 [chloroplast] + 0.00354605 prot_G00579 [chloroplast] + 0.00334461 prot_G00816 [chloroplast] + 0.00721216 prot_G01079 [chloroplast] + 0.0106338 prot_G01365 [chloroplast] + 0.0033811 prot_G01568 [chloroplast] + 0.0266649 prot_G01698 [chloroplast] + 0.0118793 prot_G01706 [chloroplast] + 0.0170967 prot_G01731 [chloroplast] + 0.0144323 prot_P56761 [chloroplast] + 0.00342562 prot_P56779 [chloroplast] + 0.00150243 prot_P56781 [chloroplast] + 0.0025454 prot_P56782 [chloroplast] + 0.00239724 prot_P56790 [chloroplast] + 0.00163125 prot_P60129 [chloroplast] + 0.00139477 prot_P61839 [chloroplast] + 0.00161446 prot_P62095 [chloroplast] + 0.00152104 prot_P62100 [chloroplast] + 0.00138054 prot_P62109 [chloroplast] + 0.00172321 prot_P62113 [chloroplast] -> O2, oxygen [chloroplast] + 4 H+, proton [thylakoidLumen] + 2 Plastoquinol-9 [chloroplast]
   Genes: ATTanz_1_CG10190 and ATTanz_1_CG10540 and ATTanz_1_CG10940 and ATTanz_1_CG11450 and ATTanz_1_1G15490 and ATTanz_1_1G42390 and ATTanz_1_1G59910 and ATTanz_1_1G70640 and ATTanz_1_2G14190 and ATTanz_1_2G29960 and ATTanz_1_3G30260 and ATTanz_1_4G28350 and ATTanz_1_5G66040 and AtCg00070 and AtCg00080 and AtCg00220 and AtCg00270 and AtCg00300 and AtCg00550 and AtCg00560 and AtCg00570 and AtCg00580 and AtCg00690 and AtCg00700
   KEGG R09503; MetaNetX MNXR112923

Subsystem: Lightreactions